RA11 (SystemsBioinformatics/pub-data): L-glutamate degradation V (via hydroxyglutarate)
Organism: Pseudomonas putida KT2440
5 reactions and 7 genes.

reaction | equation | compartment | EC | gene rule | PMID
RXN-11662: (S)-3-hydroxybutyryl-CoA dehydrogenase;hydroxybutyryl-coA dehydrogenase;(S)-3-hydroxybutanoyl-CoA dehydrogeanse | NAD+ + (S)-3-hydroxybutanoyl-CoA ⇌ acetoacetyl-CoA + NADH + H+ | system | 1.1.1.35 | PP_3755 | -
ACETYL-COA-ACETYLTRANSFER-RXN: acetyl-CoA acetyltransferase;acetyl-CoA C-acetyltransferase;acetoacetyl-CoA beta-ketothiolase;acetoacetyl-CoA thiolase | 2 acetyl-CoA ⇌ acetoacetyl-CoA + CoA | system | 2.3.1.9 | PP_2215 or PP_3754 or PP_4636 | -
RXN-11667: (S)-3-hydroxybutanoyl-CoA hydro-lyase (crotonoyl-CoA-forming);3-hydroxybutyryl-CoA dehydratase;crotonase;(S)-3-hydroxybutanoyl-CoA hydratase;crotonyl-CoA hydratase | (S)-3-hydroxybutanoyl-CoA ⇌ crotonyl-CoA + H2O | system | 4.2.1.150 | PP_3732 | -
BUTYRYL-COA-DEHYDROGENASE-RXN: butyryl-CoA dehydrogenase;butanoyl-CoA dehydrogenase | crotonyl-CoA + ETF-Reduced → butanoyl-CoA + ETF-Oxidized + H+ | system | 1.3.8.1 | PP_3725 | 13130521, 13319294, 13130522, 7601336
KETOGLUTREDUCT-RXN: 2-oxoglutarate reductase;2-oxoglutarate reductase ((R)-2-hydroxyglutarate-forming) | NAD+ + (R)-2-hydroxyglutarate ⇌ 2-oxoglutarate + NADH + H+ | system | 1.1.1.399 | PP_5155 | -

Genes: PP_3755, PP_2215, PP_3754, PP_4636, PP_3732, PP_3725, PP_5155